Nitrogen metabolism in Pantoea agglomerans
Subsystem of KBase model GCF_001709315.1, a genome-scale metabolic model of Pantoea agglomerans. It holds 5 reactions and 8 genes.
The model file names no subsystems; reactions are grouped by the subsystem or pathway that their identifiers have in BiGG, VMH, KEGG or MetaCyc, so a group may be only a fragment of its pathway.

1. ammonium-hydroxide:NADP+ oxidoreductase, EC 1.6.6.-, 1.7.1.15, 1.7.1.4
   3 NADH + 5 H+ + Nitrite → 2 H2O + 3 NAD + NH3  (cytosol)
   Genes: BEE12_RS05120 and BEE12_RS05115 and BEE12_RS15150 and BEE12_RS15145

2. carbonate hydro-lyase (carbon-dioxide-forming), EC 4.2.1.1
   H+ + H2CO3 ⇌ H2O + CO2  (cytosol)
   Genes: BEE12_RS13200 and BEE12_RS17830 and BEE12_RS04055
   KEGG R00132

3. nitric oxide, NAD(P)H2:oxygen oxidoreductase, EC 1.14.12.17
   NADH + 2 O2 + 2 NO ⇌ NAD + H+ + 2 Nitrate  (cytosol)
   Genes: BEE12_RS02140
   KEGG R05724

4. nitric oxide, NADPH2:oxygen oxidoreductase, EC 1.14.12.17
   NADPH + 2 O2 + 2 NO ⇌ NADP + H+ + 2 Nitrate  (cytosol)
   Genes: BEE12_RS02140
   KEGG R05725

5. Nitrite reductase (NAD(P)H), EC 1.7.1.4
   3 NADPH + 5 H+ + Nitrite → 2 H2O + 3 NADP + NH3  (cytosol)
   Genes: (BEE12_RS05115 and BEE12_RS15145) or BEE12_RS05120

Genes: BEE12_RS05120, BEE12_RS05115, BEE12_RS15150, BEE12_RS15145, BEE12_RS13200, BEE12_RS17830, BEE12_RS04055, BEE12_RS02140